SRR9220806.asm1 (Gibbons-Lab/2021_microbiome_course_data): Murein Biosynthesis
Organism: an organism or community that the file does not name
6 reactions and 4 genes.
The model file names no subsystems; reactions are grouped by the subsystem or pathway that their identifiers have in BiGG, VMH, KEGG or MetaCyc, so a group may be only a fragment of its pathway.

- N-Acetyl-D-mannosamine + H2O + Phosphoenolpyruvate ⇌ N-Acetylneuraminate + Phosphate in the cytosol. N-Acetylneuraminate pyruvate-lyase (EC 2.5.1.56), no gene assigned. Rhea 19273, 19274; KEGG R01804; MetaNetX MNXR95297.
- H2O + Two linked disacharide pentapeptide and tripeptide murein units (uncrosslinked, middle of chain) → D-Alanine + Two linked disacharide tetrapeptide and tripeptide murein units (uncrosslinked, middle of chain) in the periplasm. Murein D,D-carboxypeptidase (murein5p3p) (periplasm) (EC 3.4.16.4), no gene assigned. MetaNetX MNXR143209.
- 2 Undecaprenyl-diphospho-N-acetylmuramoyl-(N-acetylglucosamine)-L-ala-D-glu-meso-2,6-diaminopimeloyl-D-ala-D-ala [cytosol] → 2 H+ [cytosol] + Two linked disacharide pentapeptide murein units (uncrosslinked, middle of chain) [periplasm] + 2 Undecaprenyl diphosphate [cytosol]. Murein polymerizing transglycosylase, encoded by k141_12_48 or k141_14_145 or k141_16_81 or k141_1_56 or (k141_12_48 and k141_16_81) or (k141_14_145 and k141_16_81). MetaNetX MNXR143249.
- Two linked disacharide pentapeptide murein units (uncrosslinked, middle of chain) → D-Alanine + Two disacharide linked murein units, pentapeptide crosslinked tetrapeptide (A2pm->D-ala) (middle of chain) in the periplasm. Murein crosslinking transpeptidase 1A:(A2pm->D-ala) (periplasm), encoded by k141_12_48 or k141_14_145 or k141_1_56. MetaNetX MNXR101426.
- H2O + Two disacharide linked murein units, pentapeptide crosslinked tetrapeptide (A2pm->D-ala) (middle of chain) → D-Alanyl-D-alanine + Two disacharide linked murein units, tripeptide crosslinked tetrapeptide (A2pm->D-ala) (middle of chain) in the periplasm. Murein L,D-carboxypeptidase (murein5px4p) (periplasm) (EC 3.4.17.13), no gene assigned. MetaNetX MNXR143237.
- Two linked disacharide pentapeptide murein units (uncrosslinked, middle of chain) → D-Alanyl-D-alanine + Two disacharide linked murein units, pentapeptide corsslinked tripeptide (A2pm->A2pm) (middle of chain) in the periplasm. Murein crosslinking transpeptidase 1B:(A2pm->A2pm) (periplasm), encoded by k141_12_48 or k141_14_145 or k141_1_56. MetaNetX MNXR143204.